De Novo Triacylglycerol Biosynthesis TG(20:1(11Z)/22:0/24:1(15Z)) (SMP0076434, PW077450)

Organism: Bos taurus
Category: Metabolic
Propagated by homology from PW023524

Description:
A triglyceride (TG, triacylglycerol, TAG, or triacylglyceride) is an ester derived from glycerol and three fatty acids. Triglycerides are the main constituents of body fat in humans and other animals, as well as vegetable fat. They are also present in the blood to enable the bidirectional transference of adipose fat and blood glucose from the liver, and are a major component of human skin oils (Wikipedia). De novo biosynthesis of triglycerides is also known as the phosphatidic acid pathway, and it is mainly associated with the liver and adipose tissue. All membrane-localized enzymes are coloured dark green in the image. First, dihydroxyacetone phosphate (or glycerone phosphate) from glycolysis is used by the cytosolic enzyme glycerol-3-phosphate dehydrogenase [NAD(+)] to synthesize sn-glycerol 3-phosphate. Second, the mitochondrial outer membrane enzyme glycerol-3-phosphate acyltransferase esterifies an acyl-group to the sn-1 position of sn-glycerol 3-phosphate to form 1-acyl-sn-glycerol 3-phosphate (lysophosphatidic acid or LPA). The next three steps are localized to the endoplasmic reticulum membrane. The enzyme 1-acyl-sn-glycerol-3-phosphate acyltransferase converts LPA into phosphatidic acid (1,2-diacyl-sn-glycerol 3-phosphate) by esterifying an acyl-group to the sn-2 position of the glycerol backbone. Next, magnesium-dependent phosphatidate phosphatase catalyzes the conversion of phosphatidic acid into diacylglycerol. Last, the enzyme diacylglycerol O-acyltransferase synthesizes triacylglycerol from diacylglycerol and a fatty acyl-CoA.

Steps:
1. NADH + Dihydroxyacetone phosphate + Hydrogen Ion => NAD + Glycerol 3-phosphate; catalyst: Glycerol-3-phosphate dehydrogenase [NAD(+)], cytoplasmic (GPD1)
2. Gondoyl-CoA + Glycerol 3-phosphate => Coenzyme A + LPA(20:1(11Z)/0:0); catalyst: Dihydroxyacetone phosphate acyltransferase (GNPAT)
3. Transport: LPA(20:1(11Z)/0:0) [Mitochondrial Outer Membrane] => LPA(20:1(11Z)/0:0) [Endoplasmic Reticulum Membrane]
4. LPA(20:1(11Z)/0:0) + Docosanoyl-CoA => Coenzyme A + PA(20:1(11Z)/22:0); catalyst: 1-acyl-sn-glycerol-3-phosphate acyltransferase alpha (AGPAT1)
5. Water + PA(20:1(11Z)/22:0) => DG(20:1(11Z)/22:0/0:0) + Phosphate; catalyst: Lipin 1 (LPIN1)
6. Nervonoyl-CoA + DG(20:1(11Z)/22:0/0:0) => Coenzyme A + TG(20:1(11Z)/22:0/24:1(15Z)); catalyst: Diacylglycerol O-acyltransferase 1 (DGAT1)

Linked pathways:
Glycolysis via Dihydroxyacetone phosphate

Proteins:
Glycerol-3-phosphate dehydrogenase [NAD(+)], cytoplasmic (GPD1, Q5EA88); Dihydroxyacetone phosphate acyltransferase (GNPAT, A4IF87); Lipin 1 (LPIN1, E1BPE8); Diacylglycerol O-acyltransferase 1 (DGAT1, Q8MK44); 1-acyl-sn-glycerol-3-phosphate acyltransferase alpha (AGPAT1, Q95JH2)

Metabolites:
Coenzyme A; DG(20:1(11Z)/22:0/0:0); Dihydroxyacetone phosphate; Docosanoyl-CoA; Glycerol 3-phosphate; Gondoyl-CoA; Hydrogen Ion; LPA(20:1(11Z)/0:0); NAD; NADH; Nervonoyl-CoA; PA(20:1(11Z)/22:0); Phosphate; TG(20:1(11Z)/22:0/24:1(15Z)); Water

References:
PMID 8944226